modelPP_Inulinase (edkerk/pcSecYeastSpecies): Reactions with no subsystem (part 121 of 128)
Organism: Komagataella phaffii GS115
18092 reactions and 849 genes.

17663. PAS_chr3_0898 Misfolding (PAS_chr3_0898_degradation_misfolding_c)
   PAS_chr3_0898_misfolding → PAS_chr3_0898_subunit  (cytoplasm)

17664. r_PAS_chr3_0898_subunit_degradation
   1189 H2O + 1189 ATP + PAS_chr3_0898_subunit → 1189 H+ + 1189 Phosphate + 35 L-Glutamine + 87 L-Glutamate + 1189 ADP + 22 L-Methionine + 84 L-Serine + 54 L-Alanine + 58 L-Aspartate + 48 Glycine + 40 L-Asparagine + 26 L-Arginine + 7 L-Tryptophan + 25 L-Phenylalanine + 59 L-Lysine + 29 L-Tyrosine + 51 L-Threonine + 7 L-Cysteine + 127 L-Leucine + 16 L-Histidine + 59 L-Valine + 28 L-Proline + 54 L-Isoleucine  (cytoplasm)

17665. PAS_chr3_1057 folding into c (PAS_chr3_1057_folding_c)
   PAS_chr3_1057_peptide → PAS_chr3_1057_folding  (cytoplasm)

17666. PAS_chr3_1057 Misfolding (PAS_chr3_1057_misfold_c)
   PAS_chr3_1057_folding → PAS_chr3_1057_misfolding  (cytoplasm)

17667. PAS_chr3_1057 Misfolding (PAS_chr3_1057_degradation_misfolding_c)
   PAS_chr3_1057_misfolding → PAS_chr3_1057_subunit  (cytoplasm)

17668. r_PAS_chr3_1057_subunit_degradation
   171 H2O + 171 ATP + PAS_chr3_1057_subunit → 171 H+ + 171 Phosphate + 5 L-Glutamine + 6 L-Glutamate + 171 ADP + 3 L-Methionine + 9 L-Serine + 10 L-Alanine + 4 L-Aspartate + 8 Glycine + 6 L-Asparagine + 14 L-Arginine + L-Tryptophan + 3 L-Phenylalanine + 16 L-Lysine + 5 L-Tyrosine + 6 L-Threonine + L-Cysteine + 9 L-Leucine + 7 L-Histidine + 9 L-Valine + 4 L-Proline + 7 L-Isoleucine  (cytoplasm)

17669. PAS_chr3_1069 folding into c (PAS_chr3_1069_folding_c)
   PAS_chr3_1069_peptide → PAS_chr3_1069_folding  (cytoplasm)

17670. PAS_chr3_1069 Misfolding (PAS_chr3_1069_misfold_c)
   PAS_chr3_1069_folding → PAS_chr3_1069_misfolding  (cytoplasm)

17671. PAS_chr3_1069 Misfolding (PAS_chr3_1069_degradation_misfolding_c)
   PAS_chr3_1069_misfolding → PAS_chr3_1069_subunit  (cytoplasm)

17672. r_PAS_chr3_1069_subunit_degradation
   565 H2O + 565 ATP + PAS_chr3_1069_subunit → 565 H+ + 565 Phosphate + 22 L-Glutamine + 36 L-Glutamate + 565 ADP + 10 L-Methionine + 47 L-Serine + 27 L-Alanine + 26 L-Aspartate + 10 Glycine + 21 L-Asparagine + 16 L-Arginine + 2 L-Tryptophan + 16 L-Phenylalanine + 40 L-Lysine + 17 L-Tyrosine + 13 L-Threonine + 4 L-Cysteine + 63 L-Leucine + 6 L-Histidine + 21 L-Valine + 7 L-Proline + 32 L-Isoleucine  (cytoplasm)

17673. PAS_chr3_1083 folding into c (PAS_chr3_1083_folding_c)
   PAS_chr3_1083_peptide → PAS_chr3_1083_folding  (cytoplasm)

17674. PAS_chr3_1083 Misfolding (PAS_chr3_1083_misfold_c)
   PAS_chr3_1083_folding → PAS_chr3_1083_misfolding  (cytoplasm)

17675. PAS_chr3_1083 Misfolding (PAS_chr3_1083_degradation_misfolding_c)
   PAS_chr3_1083_misfolding → PAS_chr3_1083_subunit  (cytoplasm)

17676. r_PAS_chr3_1083_subunit_degradation
   347 H2O + 347 ATP + PAS_chr3_1083_subunit → 347 H+ + 347 Phosphate + 10 L-Glutamine + 22 L-Glutamate + 347 ADP + 8 L-Methionine + 20 L-Serine + 17 L-Alanine + 22 L-Aspartate + 20 Glycine + 14 L-Asparagine + 13 L-Arginine + 13 L-Phenylalanine + 16 L-Lysine + 3 L-Tyrosine + 14 L-Threonine + 26 L-Leucine + 10 L-Histidine + 13 L-Valine + 10 L-Proline + 17 L-Isoleucine  (cytoplasm)

17677. PAS_chr3_1176 folding into c (PAS_chr3_1176_folding_c)
   PAS_chr3_1176_peptide → PAS_chr3_1176_folding  (cytoplasm)

17678. PAS_chr3_1176 Misfolding (PAS_chr3_1176_misfold_c)
   PAS_chr3_1176_folding → PAS_chr3_1176_misfolding  (cytoplasm)

17679. PAS_chr3_1176 Misfolding (PAS_chr3_1176_degradation_misfolding_c)
   PAS_chr3_1176_misfolding → PAS_chr3_1176_subunit  (cytoplasm)

17680. r_PAS_chr3_1176_subunit_degradation
   549 H2O + 549 ATP + PAS_chr3_1176_subunit → 549 H+ + 549 Phosphate + 24 L-Glutamine + 50 L-Glutamate + 549 ADP + 8 L-Methionine + 32 L-Serine + 27 L-Alanine + 56 L-Aspartate + 22 Glycine + 11 L-Asparagine + 20 L-Arginine + 3 L-Tryptophan + 18 L-Phenylalanine + 49 L-Lysine + 15 L-Tyrosine + 7 L-Threonine + 34 L-Leucine + 2 L-Histidine + 12 L-Valine + 16 L-Proline + 18 L-Isoleucine  (cytoplasm)

17681. PAS_chr3_1200 folding into c (PAS_chr3_1200_folding_c)
   PAS_chr3_1200_peptide → PAS_chr3_1200_folding  (cytoplasm)

17682. PAS_chr3_1200 Misfolding (PAS_chr3_1200_misfold_c)
   PAS_chr3_1200_folding → PAS_chr3_1200_misfolding  (cytoplasm)

17683. PAS_chr3_1200 Misfolding (PAS_chr3_1200_degradation_misfolding_c)
   PAS_chr3_1200_misfolding → PAS_chr3_1200_subunit  (cytoplasm)

17684. r_PAS_chr3_1200_subunit_degradation
   187 H2O + 187 ATP + PAS_chr3_1200_subunit → 187 H+ + 187 Phosphate + 5 L-Glutamine + 17 L-Glutamate + 187 ADP + 2 L-Methionine + 14 L-Serine + 14 L-Alanine + 10 L-Aspartate + 8 Glycine + 3 L-Asparagine + 6 L-Arginine + 2 L-Tryptophan + L-Phenylalanine + 9 L-Lysine + L-Tyrosine + 3 L-Threonine + 5 L-Cysteine + 15 L-Leucine + 2 L-Histidine + 18 L-Valine + 2 L-Proline + 8 L-Isoleucine  (cytoplasm)

17685. PAS_chr4_0041 folding into c (PAS_chr4_0041_folding_c)
   PAS_chr4_0041_peptide → PAS_chr4_0041_folding  (cytoplasm)

17686. PAS_chr4_0041 Misfolding (PAS_chr4_0041_misfold_c)
   PAS_chr4_0041_folding → PAS_chr4_0041_misfolding  (cytoplasm)

17687. PAS_chr4_0041 Misfolding (PAS_chr4_0041_degradation_misfolding_c)
   PAS_chr4_0041_misfolding → PAS_chr4_0041_subunit  (cytoplasm)

17688. r_PAS_chr4_0041_subunit_degradation
   167 H2O + 167 ATP + PAS_chr4_0041_subunit → 167 H+ + 167 Phosphate + 5 L-Glutamine + 12 L-Glutamate + 167 ADP + 2 L-Methionine + 8 L-Serine + 5 L-Alanine + 8 L-Aspartate + 7 Glycine + 6 L-Asparagine + 5 L-Arginine + L-Tryptophan + 7 L-Phenylalanine + 13 L-Lysine + 9 L-Tyrosine + 10 L-Threonine + 8 L-Leucine + 2 L-Histidine + 6 L-Valine + 4 L-Proline + 12 L-Isoleucine  (cytoplasm)

17689. PAS_chr4_0066 folding into c (PAS_chr4_0066_folding_c)
   PAS_chr4_0066_peptide → PAS_chr4_0066_folding  (cytoplasm)

17690. PAS_chr4_0066 Misfolding (PAS_chr4_0066_misfold_c)
   PAS_chr4_0066_folding → PAS_chr4_0066_misfolding  (cytoplasm)

17691. PAS_chr4_0066 Misfolding (PAS_chr4_0066_degradation_misfolding_c)
   PAS_chr4_0066_misfolding → PAS_chr4_0066_subunit  (cytoplasm)

17692. r_PAS_chr4_0066_subunit_degradation
   325 H2O + 325 ATP + PAS_chr4_0066_subunit → 325 H+ + 325 Phosphate + 9 L-Glutamine + 18 L-Glutamate + 325 ADP + 9 L-Methionine + 20 L-Serine + 27 L-Alanine + 15 L-Aspartate + 15 Glycine + 7 L-Asparagine + 13 L-Arginine + L-Tryptophan + 11 L-Phenylalanine + 18 L-Lysine + 12 L-Tyrosine + 12 L-Threonine + L-Cysteine + 19 L-Leucine + 2 L-Histidine + 15 L-Valine + 9 L-Proline + 18 L-Isoleucine  (cytoplasm)

17693. PAS_chr4_0082 folding into c (PAS_chr4_0082_folding_c)
   PAS_chr4_0082_peptide → PAS_chr4_0082_folding  (cytoplasm)

17694. PAS_chr4_0082 Misfolding (PAS_chr4_0082_misfold_c)
   PAS_chr4_0082_folding → PAS_chr4_0082_misfolding  (cytoplasm)

17695. PAS_chr4_0082 Misfolding (PAS_chr4_0082_degradation_misfolding_c)
   PAS_chr4_0082_misfolding → PAS_chr4_0082_subunit  (cytoplasm)

17696. r_PAS_chr4_0082_subunit_degradation
   553 H2O + 553 ATP + PAS_chr4_0082_subunit → 553 H+ + 553 Phosphate + 16 L-Glutamine + 35 L-Glutamate + 553 ADP + 6 L-Methionine + 32 L-Serine + 27 L-Alanine + 36 L-Aspartate + 36 Glycine + 20 L-Asparagine + 10 L-Arginine + 9 L-Tryptophan + 19 L-Phenylalanine + 15 L-Lysine + 7 L-Tyrosine + 33 L-Threonine + 3 L-Cysteine + 32 L-Leucine + 9 L-Histidine + 34 L-Valine + 15 L-Proline + 33 L-Isoleucine  (cytoplasm)

17697. PAS_chr4_0094 folding into c (PAS_chr4_0094_folding_c)
   PAS_chr4_0094_peptide → PAS_chr4_0094_folding  (cytoplasm)

17698. PAS_chr4_0094 Misfolding (PAS_chr4_0094_misfold_c)
   PAS_chr4_0094_folding → PAS_chr4_0094_misfolding  (cytoplasm)

17699. PAS_chr4_0094 Misfolding (PAS_chr4_0094_degradation_misfolding_c)
   PAS_chr4_0094_misfolding → PAS_chr4_0094_subunit  (cytoplasm)

17700. r_PAS_chr4_0094_subunit_degradation
   306 H2O + 306 ATP + PAS_chr4_0094_subunit → 306 H+ + 306 Phosphate + 13 L-Glutamine + 19 L-Glutamate + 306 ADP + 5 L-Methionine + 9 L-Serine + 20 L-Alanine + 11 L-Aspartate + 16 Glycine + 7 L-Asparagine + 24 L-Arginine + 8 L-Phenylalanine + 30 L-Lysine + 6 L-Tyrosine + 8 L-Threonine + 3 L-Cysteine + 17 L-Leucine + 4 L-Histidine + 14 L-Valine + 8 L-Proline + 15 L-Isoleucine  (cytoplasm)

17701. PAS_chr4_0107 folding into c (PAS_chr4_0107_folding_c)
   PAS_chr4_0107_peptide → PAS_chr4_0107_folding  (cytoplasm)

17702. PAS_chr4_0107 Misfolding (PAS_chr4_0107_misfold_c)
   PAS_chr4_0107_folding → PAS_chr4_0107_misfolding  (cytoplasm)

17703. PAS_chr4_0107 Misfolding (PAS_chr4_0107_degradation_misfolding_c)
   PAS_chr4_0107_misfolding → PAS_chr4_0107_subunit  (cytoplasm)

17704. r_PAS_chr4_0107_subunit_degradation
   330 H2O + 330 ATP + PAS_chr4_0107_subunit → 330 H+ + 330 Phosphate + 8 L-Glutamine + 9 L-Glutamate + 330 ADP + 3 L-Methionine + 13 L-Serine + 23 L-Alanine + 8 L-Aspartate + 36 Glycine + 12 L-Asparagine + 24 L-Arginine + L-Tryptophan + 5 L-Phenylalanine + 21 L-Lysine + 5 L-Tyrosine + 14 L-Threonine + 16 L-Leucine + 8 L-Histidine + 17 L-Valine + 11 L-Proline + 21 L-Isoleucine  (cytoplasm)

17705. PAS_chr4_0131 folding into c (PAS_chr4_0131_folding_c)
   PAS_chr4_0131_peptide → PAS_chr4_0131_folding  (cytoplasm)

17706. PAS_chr4_0131 Misfolding (PAS_chr4_0131_misfold_c)
   PAS_chr4_0131_folding → PAS_chr4_0131_misfolding  (cytoplasm)

17707. PAS_chr4_0131 Misfolding (PAS_chr4_0131_degradation_misfolding_c)
   PAS_chr4_0131_misfolding → PAS_chr4_0131_subunit  (cytoplasm)

17708. r_PAS_chr4_0131_subunit_degradation
   217 H2O + 217 ATP + PAS_chr4_0131_subunit → 217 H+ + 217 Phosphate + 4 L-Glutamine + 13 L-Glutamate + 217 ADP + 3 L-Methionine + 11 L-Serine + 14 L-Alanine + 11 L-Aspartate + 10 Glycine + 5 L-Asparagine + 10 L-Arginine + 8 L-Phenylalanine + 15 L-Lysine + 4 L-Tyrosine + 7 L-Threonine + 20 L-Leucine + 4 L-Histidine + 14 L-Valine + 9 L-Proline + 6 L-Isoleucine  (cytoplasm)

17709. PAS_chr4_0139 folding into c (PAS_chr4_0139_folding_c)
   PAS_chr4_0139_peptide → PAS_chr4_0139_folding  (cytoplasm)

17710. PAS_chr4_0139 Misfolding (PAS_chr4_0139_misfold_c)
   PAS_chr4_0139_folding → PAS_chr4_0139_misfolding  (cytoplasm)

17711. PAS_chr4_0139 Misfolding (PAS_chr4_0139_degradation_misfolding_c)
   PAS_chr4_0139_misfolding → PAS_chr4_0139_subunit  (cytoplasm)

17712. r_PAS_chr4_0139_subunit_degradation
   504 H2O + 504 ATP + PAS_chr4_0139_subunit → 504 H+ + 504 Phosphate + 10 L-Glutamine + 18 L-Glutamate + 504 ADP + 7 L-Methionine + 25 L-Serine + 30 L-Alanine + 18 L-Aspartate + 29 Glycine + 10 L-Asparagine + 30 L-Arginine + 7 L-Tryptophan + 15 L-Phenylalanine + 41 L-Lysine + 11 L-Tyrosine + 30 L-Threonine + 2 L-Cysteine + 21 L-Leucine + 15 L-Histidine + 36 L-Valine + 16 L-Proline + 18 L-Isoleucine  (cytoplasm)

17713. PAS_chr4_0180 folding into c (PAS_chr4_0180_folding_c)
   PAS_chr4_0180_peptide → PAS_chr4_0180_folding  (cytoplasm)

17714. PAS_chr4_0180 Misfolding (PAS_chr4_0180_misfold_c)
   PAS_chr4_0180_folding → PAS_chr4_0180_misfolding  (cytoplasm)

17715. PAS_chr4_0180 Misfolding (PAS_chr4_0180_degradation_misfolding_c)
   PAS_chr4_0180_misfolding → PAS_chr4_0180_subunit  (cytoplasm)

17716. r_PAS_chr4_0180_subunit_degradation
   152 H2O + 152 ATP + PAS_chr4_0180_subunit → 152 H+ + 152 Phosphate + L-Glutamine + 11 L-Glutamate + 152 ADP + 5 L-Methionine + 3 L-Serine + 7 L-Alanine + 7 L-Aspartate + 6 Glycine + 5 L-Asparagine + 10 L-Arginine + L-Tryptophan + 5 L-Phenylalanine + 15 L-Lysine + 3 L-Tyrosine + 5 L-Threonine + 9 L-Leucine + 2 L-Histidine + 13 L-Valine + 5 L-Proline + 5 L-Isoleucine  (cytoplasm)

17717. PAS_chr4_0201 folding into c (PAS_chr4_0201_folding_c)
   PAS_chr4_0201_peptide → PAS_chr4_0201_folding  (cytoplasm)

17718. PAS_chr4_0201 Misfolding (PAS_chr4_0201_misfold_c)
   PAS_chr4_0201_folding → PAS_chr4_0201_misfolding  (cytoplasm)

17719. PAS_chr4_0201 Misfolding (PAS_chr4_0201_degradation_misfolding_c)
   PAS_chr4_0201_misfolding → PAS_chr4_0201_subunit  (cytoplasm)

17720. r_PAS_chr4_0201_subunit_degradation
   698 H2O + 698 ATP + PAS_chr4_0201_subunit → 698 H+ + 698 Phosphate + 21 L-Glutamine + 26 L-Glutamate + 698 ADP + 14 L-Methionine + 26 L-Serine + 40 L-Alanine + 35 L-Aspartate + 73 Glycine + 28 L-Asparagine + 41 L-Arginine + 6 L-Tryptophan + 19 L-Phenylalanine + 28 L-Lysine + 21 L-Tyrosine + 27 L-Threonine + 7 L-Cysteine + 35 L-Leucine + 7 L-Histidine + 31 L-Valine + 25 L-Proline + 28 L-Isoleucine  (cytoplasm)

17721. PAS_chr4_0208 folding into c (PAS_chr4_0208_folding_c)
   PAS_chr4_0208_peptide → PAS_chr4_0208_folding  (cytoplasm)

17722. PAS_chr4_0208 Misfolding (PAS_chr4_0208_misfold_c)
   PAS_chr4_0208_folding → PAS_chr4_0208_misfolding  (cytoplasm)

17723. PAS_chr4_0208 Misfolding (PAS_chr4_0208_degradation_misfolding_c)
   PAS_chr4_0208_misfolding → PAS_chr4_0208_subunit  (cytoplasm)

17724. r_PAS_chr4_0208_subunit_degradation
   258 H2O + 258 ATP + PAS_chr4_0208_subunit → 258 H+ + 258 Phosphate + 5 L-Glutamine + 15 L-Glutamate + 258 ADP + 4 L-Methionine + 10 L-Serine + 19 L-Alanine + 5 L-Aspartate + 15 Glycine + 6 L-Asparagine + 19 L-Arginine + L-Tryptophan + 10 L-Phenylalanine + 23 L-Lysine + 8 L-Tyrosine + 8 L-Threonine + L-Cysteine + 17 L-Leucine + 5 L-Histidine + 16 L-Valine + 7 L-Proline + 6 L-Isoleucine  (cytoplasm)

17725. PAS_chr4_0211 folding into c (PAS_chr4_0211_folding_c)
   PAS_chr4_0211_peptide → PAS_chr4_0211_folding  (cytoplasm)

17726. PAS_chr4_0211 Misfolding (PAS_chr4_0211_misfold_c)
   PAS_chr4_0211_folding → PAS_chr4_0211_misfolding  (cytoplasm)

17727. PAS_chr4_0211 Misfolding (PAS_chr4_0211_degradation_misfolding_c)
   PAS_chr4_0211_misfolding → PAS_chr4_0211_subunit  (cytoplasm)

17728. r_PAS_chr4_0211_subunit_degradation
   244 H2O + 244 ATP + PAS_chr4_0211_subunit → 244 H+ + 244 Phosphate + 8 L-Glutamine + 16 L-Glutamate + 244 ADP + 2 L-Methionine + 12 L-Serine + 8 L-Alanine + 10 L-Aspartate + 7 Glycine + 4 L-Asparagine + 10 L-Arginine + 9 L-Phenylalanine + 20 L-Lysine + 3 L-Tyrosine + 11 L-Threonine + 20 L-Leucine + 3 L-Histidine + 19 L-Valine + 12 L-Proline + 15 L-Isoleucine  (cytoplasm)

17729. PAS_chr4_0246 folding into c (PAS_chr4_0246_folding_c)
   PAS_chr4_0246_peptide → PAS_chr4_0246_folding  (cytoplasm)

17730. PAS_chr4_0246 Misfolding (PAS_chr4_0246_misfold_c)
   PAS_chr4_0246_folding → PAS_chr4_0246_misfolding  (cytoplasm)

17731. PAS_chr4_0246 Misfolding (PAS_chr4_0246_degradation_misfolding_c)
   PAS_chr4_0246_misfolding → PAS_chr4_0246_subunit  (cytoplasm)

17732. r_PAS_chr4_0246_subunit_degradation
   366 H2O + 366 ATP + PAS_chr4_0246_subunit → 366 H+ + 366 Phosphate + 8 L-Glutamine + 21 L-Glutamate + 366 ADP + 6 L-Methionine + 9 L-Serine + 18 L-Alanine + 20 L-Aspartate + 23 Glycine + 9 L-Asparagine + 21 L-Arginine + L-Tryptophan + 11 L-Phenylalanine + 25 L-Lysine + 6 L-Tyrosine + 13 L-Threonine + 26 L-Leucine + 9 L-Histidine + 26 L-Valine + 13 L-Proline + 18 L-Isoleucine  (cytoplasm)

17733. PAS_chr4_0267 folding into c (PAS_chr4_0267_folding_c)
   PAS_chr4_0267_peptide → PAS_chr4_0267_folding  (cytoplasm)

17734. PAS_chr4_0267 Misfolding (PAS_chr4_0267_misfold_c)
   PAS_chr4_0267_folding → PAS_chr4_0267_misfolding  (cytoplasm)

17735. PAS_chr4_0267 Misfolding (PAS_chr4_0267_degradation_misfolding_c)
   PAS_chr4_0267_misfolding → PAS_chr4_0267_subunit  (cytoplasm)

17736. r_PAS_chr4_0267_subunit_degradation
   165 H2O + 165 ATP + PAS_chr4_0267_subunit → 165 H+ + 165 Phosphate + 6 L-Glutamine + 7 L-Glutamate + 165 ADP + 3 L-Methionine + 18 L-Serine + 4 L-Alanine + 5 L-Aspartate + 8 Glycine + 5 L-Asparagine + 12 L-Arginine + L-Phenylalanine + 15 L-Lysine + 5 L-Tyrosine + 3 L-Threonine + 8 L-Leucine + 2 L-Histidine + 12 L-Valine + 5 L-Proline + 9 L-Isoleucine  (cytoplasm)

17737. PAS_chr4_0292 folding into c (PAS_chr4_0292_folding_c)
   PAS_chr4_0292_peptide → PAS_chr4_0292_folding  (cytoplasm)

17738. PAS_chr4_0292 Misfolding (PAS_chr4_0292_misfold_c)
   PAS_chr4_0292_folding → PAS_chr4_0292_misfolding  (cytoplasm)

17739. PAS_chr4_0292 Misfolding (PAS_chr4_0292_degradation_misfolding_c)
   PAS_chr4_0292_misfolding → PAS_chr4_0292_subunit  (cytoplasm)

17740. r_PAS_chr4_0292_subunit_degradation
   175 H2O + 175 ATP + PAS_chr4_0292_subunit → 175 H+ + 175 Phosphate + 7 L-Glutamine + 7 L-Glutamate + 175 ADP + 2 L-Methionine + 8 L-Serine + 13 L-Alanine + 7 L-Aspartate + 9 Glycine + 3 L-Asparagine + 13 L-Arginine + 8 L-Phenylalanine + 19 L-Lysine + 4 L-Tyrosine + 5 L-Threonine + 7 L-Leucine + 3 L-Histidine + 10 L-Valine + 4 L-Proline + 7 L-Isoleucine  (cytoplasm)

17741. PAS_chr4_0348 folding into c (PAS_chr4_0348_folding_c)
   PAS_chr4_0348_peptide → PAS_chr4_0348_folding  (cytoplasm)

17742. PAS_chr4_0348 Misfolding (PAS_chr4_0348_misfold_c)
   PAS_chr4_0348_folding → PAS_chr4_0348_misfolding  (cytoplasm)

17743. PAS_chr4_0348 Misfolding (PAS_chr4_0348_degradation_misfolding_c)
   PAS_chr4_0348_misfolding → PAS_chr4_0348_subunit  (cytoplasm)

17744. r_PAS_chr4_0348_subunit_degradation
   188 H2O + 188 ATP + PAS_chr4_0348_subunit → 188 H+ + 188 Phosphate + 3 L-Glutamine + 5 L-Glutamate + 188 ADP + 2 L-Methionine + 11 L-Serine + 10 L-Alanine + 5 L-Aspartate + 16 Glycine + 8 L-Asparagine + 12 L-Arginine + 2 L-Tryptophan + 6 L-Phenylalanine + 21 L-Lysine + L-Tyrosine + 2 L-Threonine + 2 L-Cysteine + 13 L-Leucine + 2 L-Histidine + 13 L-Valine + 6 L-Proline + 6 L-Isoleucine  (cytoplasm)

17745. PAS_chr4_0374 folding into c (PAS_chr4_0374_folding_c)
   PAS_chr4_0374_peptide → PAS_chr4_0374_folding  (cytoplasm)

17746. PAS_chr4_0374 Misfolding (PAS_chr4_0374_misfold_c)
   PAS_chr4_0374_folding → PAS_chr4_0374_misfolding  (cytoplasm)

17747. PAS_chr4_0374 Misfolding (PAS_chr4_0374_degradation_misfolding_c)
   PAS_chr4_0374_misfolding → PAS_chr4_0374_subunit  (cytoplasm)

17748. r_PAS_chr4_0374_subunit_degradation
   76 H2O + 76 ATP + PAS_chr4_0374_subunit → 76 H+ + 76 Phosphate + 2 L-Glutamine + 76 ADP + 2 L-Methionine + 4 L-Serine + 6 L-Alanine + 2 L-Aspartate + 2 Glycine + 8 L-Asparagine + 6 L-Arginine + 3 L-Phenylalanine + 11 L-Lysine + L-Tyrosine + 2 L-Threonine + 3 L-Leucine + 3 L-Histidine + 2 L-Valine + L-Proline + 2 L-Isoleucine  (cytoplasm)

17749. PAS_chr4_0394 folding into c (PAS_chr4_0394_folding_c)
   PAS_chr4_0394_peptide → PAS_chr4_0394_folding  (cytoplasm)

17750. PAS_chr4_0394 Misfolding (PAS_chr4_0394_misfold_c)
   PAS_chr4_0394_folding → PAS_chr4_0394_misfolding  (cytoplasm)

17751. PAS_chr4_0394 Misfolding (PAS_chr4_0394_degradation_misfolding_c)
   PAS_chr4_0394_misfolding → PAS_chr4_0394_subunit  (cytoplasm)

17752. r_PAS_chr4_0394_subunit_degradation
   777 H2O + 777 ATP + PAS_chr4_0394_subunit → 777 H+ + 777 Phosphate + 39 L-Glutamine + 26 L-Glutamate + 777 ADP + 15 L-Methionine + 59 L-Serine + 37 L-Alanine + 21 L-Aspartate + 29 Glycine + 50 L-Asparagine + 34 L-Arginine + 7 L-Tryptophan + 31 L-Phenylalanine + 23 L-Lysine + 13 L-Tyrosine + 49 L-Threonine + 3 L-Cysteine + 53 L-Leucine + 15 L-Histidine + 33 L-Valine + 32 L-Proline + 30 L-Isoleucine  (cytoplasm)

17753. PAS_chr4_0402 folding into c (PAS_chr4_0402_folding_c)
   PAS_chr4_0402_peptide → PAS_chr4_0402_folding  (cytoplasm)

17754. PAS_chr4_0402 Misfolding (PAS_chr4_0402_misfold_c)
   PAS_chr4_0402_folding → PAS_chr4_0402_misfolding  (cytoplasm)

17755. PAS_chr4_0402 Misfolding (PAS_chr4_0402_degradation_misfolding_c)
   PAS_chr4_0402_misfolding → PAS_chr4_0402_subunit  (cytoplasm)

17756. r_PAS_chr4_0402_subunit_degradation
   334 H2O + 334 ATP + PAS_chr4_0402_subunit → 334 H+ + 334 Phosphate + 12 L-Glutamine + 24 L-Glutamate + 334 ADP + 11 L-Methionine + 19 L-Serine + 10 L-Alanine + 13 L-Aspartate + 15 Glycine + 9 L-Asparagine + 11 L-Arginine + 2 L-Tryptophan + 15 L-Phenylalanine + 12 L-Lysine + 14 L-Tyrosine + 11 L-Threonine + 6 L-Cysteine + 23 L-Leucine + 6 L-Histidine + 11 L-Valine + 13 L-Proline + 21 L-Isoleucine  (cytoplasm)

17757. PAS_chr4_0412 folding into c (PAS_chr4_0412_folding_c)
   PAS_chr4_0412_peptide → PAS_chr4_0412_folding  (cytoplasm)

17758. PAS_chr4_0412 Misfolding (PAS_chr4_0412_misfold_c)
   PAS_chr4_0412_folding → PAS_chr4_0412_misfolding  (cytoplasm)

17759. PAS_chr4_0412 Misfolding (PAS_chr4_0412_degradation_misfolding_c)
   PAS_chr4_0412_misfolding → PAS_chr4_0412_subunit  (cytoplasm)

17760. r_PAS_chr4_0412_subunit_degradation
   137 H2O + 137 ATP + PAS_chr4_0412_subunit → 137 H+ + 137 Phosphate + 12 L-Glutamate + 137 ADP + 3 L-Methionine + 11 L-Serine + 22 L-Alanine + 12 L-Aspartate + 6 Glycine + 3 L-Asparagine + 5 L-Phenylalanine + 8 L-Lysine + 2 L-Tyrosine + 4 L-Threonine + 11 L-Leucine + 2 L-Valine + L-Proline + 5 L-Isoleucine  (cytoplasm)

17761. PAS_chr4_0413 folding into c (PAS_chr4_0413_folding_c)
   PAS_chr4_0413_peptide → PAS_chr4_0413_folding  (cytoplasm)

17762. PAS_chr4_0413 Misfolding (PAS_chr4_0413_misfold_c)
   PAS_chr4_0413_folding → PAS_chr4_0413_misfolding  (cytoplasm)

17763. PAS_chr4_0413 Misfolding (PAS_chr4_0413_degradation_misfolding_c)
   PAS_chr4_0413_misfolding → PAS_chr4_0413_subunit  (cytoplasm)

17764. r_PAS_chr4_0413_subunit_degradation
   256 H2O + 256 ATP + PAS_chr4_0413_subunit → 256 H+ + 256 Phosphate + 9 L-Glutamine + 15 L-Glutamate + 256 ADP + 2 L-Methionine + 8 L-Serine + 27 L-Alanine + 5 L-Aspartate + 9 Glycine + 10 L-Asparagine + 22 L-Arginine + L-Tryptophan + 6 L-Phenylalanine + 21 L-Lysine + 3 L-Tyrosine + 7 L-Threonine + L-Cysteine + 15 L-Leucine + 4 L-Histidine + 18 L-Valine + 9 L-Proline + 6 L-Isoleucine  (cytoplasm)

17765. PAS_chr4_0414 folding into c (PAS_chr4_0414_folding_c)
   PAS_chr4_0414_peptide → PAS_chr4_0414_folding  (cytoplasm)

17766. PAS_chr4_0414 Misfolding (PAS_chr4_0414_misfold_c)
   PAS_chr4_0414_folding → PAS_chr4_0414_misfolding  (cytoplasm)

17767. PAS_chr4_0414 Misfolding (PAS_chr4_0414_degradation_misfolding_c)
   PAS_chr4_0414_misfolding → PAS_chr4_0414_subunit  (cytoplasm)

17768. r_PAS_chr4_0414_subunit_degradation
   191 H2O + 191 ATP + PAS_chr4_0414_subunit → 191 H+ + 191 Phosphate + 10 L-Glutamine + 6 L-Glutamate + 191 ADP + 2 L-Methionine + 11 L-Serine + 12 L-Alanine + 5 L-Aspartate + 12 Glycine + 3 L-Asparagine + 10 L-Arginine + 6 L-Phenylalanine + 18 L-Lysine + 5 L-Tyrosine + 7 L-Threonine + 12 L-Leucine + 3 L-Histidine + 12 L-Valine + 4 L-Proline + 10 L-Isoleucine  (cytoplasm)

17769. PAS_chr4_0456 folding into c (PAS_chr4_0456_folding_c)
   PAS_chr4_0456_peptide → PAS_chr4_0456_folding  (cytoplasm)

17770. PAS_chr4_0456 Misfolding (PAS_chr4_0456_misfold_c)
   PAS_chr4_0456_folding → PAS_chr4_0456_misfolding  (cytoplasm)

17771. PAS_chr4_0456 Misfolding (PAS_chr4_0456_degradation_misfolding_c)
   PAS_chr4_0456_misfolding → PAS_chr4_0456_subunit  (cytoplasm)

17772. r_PAS_chr4_0456_subunit_degradation
   196 H2O + 196 ATP + PAS_chr4_0456_subunit → 196 H+ + 196 Phosphate + 4 L-Glutamine + 4 L-Glutamate + 196 ADP + 3 L-Methionine + 14 L-Serine + 11 L-Alanine + 6 L-Aspartate + 8 Glycine + 6 L-Asparagine + 14 L-Arginine + 2 L-Tryptophan + 3 L-Phenylalanine + 13 L-Lysine + 7 L-Tyrosine + 7 L-Threonine + 16 L-Leucine + 4 L-Histidine + 10 L-Valine + 9 L-Proline + 11 L-Isoleucine  (cytoplasm)

17773. PAS_chr4_0506 folding into c (PAS_chr4_0506_folding_c)
   PAS_chr4_0506_peptide → PAS_chr4_0506_folding  (cytoplasm)

17774. PAS_chr4_0506 Misfolding (PAS_chr4_0506_misfold_c)
   PAS_chr4_0506_folding → PAS_chr4_0506_misfolding  (cytoplasm)

17775. PAS_chr4_0506 Misfolding (PAS_chr4_0506_degradation_misfolding_c)
   PAS_chr4_0506_misfolding → PAS_chr4_0506_subunit  (cytoplasm)

17776. r_PAS_chr4_0506_subunit_degradation
   327 H2O + 327 ATP + PAS_chr4_0506_subunit → 327 H+ + 327 Phosphate + 10 L-Glutamine + 18 L-Glutamate + 327 ADP + 7 L-Methionine + 21 L-Serine + 20 L-Alanine + 15 L-Aspartate + 18 Glycine + 18 L-Asparagine + 9 L-Arginine + 2 L-Tryptophan + 5 L-Phenylalanine + 16 L-Lysine + 13 L-Tyrosine + 15 L-Threonine + 3 L-Cysteine + 23 L-Leucine + 5 L-Histidine + 13 L-Valine + 5 L-Proline + 17 L-Isoleucine  (cytoplasm)

17777. PAS_chr4_0524 folding into c (PAS_chr4_0524_folding_c)
   PAS_chr4_0524_peptide → PAS_chr4_0524_folding  (cytoplasm)

17778. PAS_chr4_0524 Misfolding (PAS_chr4_0524_misfold_c)
   PAS_chr4_0524_folding → PAS_chr4_0524_misfolding  (cytoplasm)

17779. PAS_chr4_0524 Misfolding (PAS_chr4_0524_degradation_misfolding_c)
   PAS_chr4_0524_misfolding → PAS_chr4_0524_subunit  (cytoplasm)

17780. r_PAS_chr4_0524_subunit_degradation
   332 H2O + 332 ATP + PAS_chr4_0524_subunit → 332 H+ + 332 Phosphate + 13 L-Glutamine + 17 L-Glutamate + 332 ADP + 4 L-Methionine + 15 L-Serine + 15 L-Alanine + 12 L-Aspartate + 16 Glycine + 12 L-Asparagine + 14 L-Arginine + 2 L-Tryptophan + 10 L-Phenylalanine + 33 L-Lysine + 4 L-Tyrosine + 15 L-Threonine + L-Cysteine + 24 L-Leucine + 5 L-Histidine + 28 L-Valine + 4 L-Proline + 13 L-Isoleucine  (cytoplasm)

17781. PAS_chr4_0528 folding into c (PAS_chr4_0528_folding_c)
   PAS_chr4_0528_peptide → PAS_chr4_0528_folding  (cytoplasm)

17782. PAS_chr4_0528 Misfolding (PAS_chr4_0528_misfold_c)
   PAS_chr4_0528_folding → PAS_chr4_0528_misfolding  (cytoplasm)

17783. PAS_chr4_0528 Misfolding (PAS_chr4_0528_degradation_misfolding_c)
   PAS_chr4_0528_misfolding → PAS_chr4_0528_subunit  (cytoplasm)

17784. r_PAS_chr4_0528_subunit_degradation
   231 H2O + 231 ATP + PAS_chr4_0528_subunit → 231 H+ + 231 Phosphate + 9 L-Glutamine + 6 L-Glutamate + 231 ADP + 3 L-Methionine + 24 L-Serine + 8 L-Alanine + 10 L-Aspartate + 7 Glycine + 8 L-Asparagine + 6 L-Arginine + 4 L-Tryptophan + 11 L-Phenylalanine + 7 L-Lysine + 5 L-Tyrosine + 13 L-Threonine + 2 L-Cysteine + 17 L-Leucine + 3 L-Histidine + 9 L-Valine + 12 L-Proline + 15 L-Isoleucine  (cytoplasm)

17785. PAS_chr4_0668 folding into c (PAS_chr4_0668_folding_c)
   PAS_chr4_0668_peptide → PAS_chr4_0668_folding  (cytoplasm)

17786. PAS_chr4_0668 Misfolding (PAS_chr4_0668_misfold_c)
   PAS_chr4_0668_folding → PAS_chr4_0668_misfolding  (cytoplasm)

17787. PAS_chr4_0668 Misfolding (PAS_chr4_0668_degradation_misfolding_c)
   PAS_chr4_0668_misfolding → PAS_chr4_0668_subunit  (cytoplasm)

17788. r_PAS_chr4_0668_subunit_degradation
   365 H2O + 365 ATP + PAS_chr4_0668_subunit → 365 H+ + 365 Phosphate + 10 L-Glutamine + 13 L-Glutamate + 365 ADP + 8 L-Methionine + 21 L-Serine + 25 L-Alanine + 20 L-Aspartate + 25 Glycine + 13 L-Asparagine + 11 L-Arginine + 6 L-Tryptophan + 15 L-Phenylalanine + 15 L-Lysine + 11 L-Tyrosine + 18 L-Threonine + 5 L-Cysteine + 18 L-Leucine + 8 L-Histidine + 17 L-Valine + 8 L-Proline + 15 L-Isoleucine  (cytoplasm)

17789. PAS_chr4_0669 folding into c (PAS_chr4_0669_folding_c)
   PAS_chr4_0669_peptide → PAS_chr4_0669_folding  (cytoplasm)

17790. PAS_chr4_0669 Misfolding (PAS_chr4_0669_misfold_c)
   PAS_chr4_0669_folding → PAS_chr4_0669_misfolding  (cytoplasm)

17791. PAS_chr4_0669 Misfolding (PAS_chr4_0669_degradation_misfolding_c)
   PAS_chr4_0669_misfolding → PAS_chr4_0669_subunit  (cytoplasm)

17792. r_PAS_chr4_0669_subunit_degradation
   226 H2O + 226 ATP + PAS_chr4_0669_subunit → 226 H+ + 226 Phosphate + 6 L-Glutamine + 13 L-Glutamate + 226 ADP + 5 L-Methionine + 9 L-Serine + 10 L-Alanine + 8 L-Aspartate + 15 Glycine + 8 L-Asparagine + 17 L-Arginine + L-Tryptophan + 7 L-Phenylalanine + 17 L-Lysine + 5 L-Tyrosine + 9 L-Threonine + L-Cysteine + 11 L-Leucine + 4 L-Histidine + 13 L-Valine + 4 L-Proline + 12 L-Isoleucine  (cytoplasm)

17793. PAS_chr4_0776 folding into c (PAS_chr4_0776_folding_c)
   PAS_chr4_0776_peptide → PAS_chr4_0776_folding  (cytoplasm)

17794. PAS_chr4_0776 Misfolding (PAS_chr4_0776_misfold_c)
   PAS_chr4_0776_folding → PAS_chr4_0776_misfolding  (cytoplasm)

17795. PAS_chr4_0776 Misfolding (PAS_chr4_0776_degradation_misfolding_c)
   PAS_chr4_0776_misfolding → PAS_chr4_0776_subunit  (cytoplasm)

17796. r_PAS_chr4_0776_subunit_degradation
   315 H2O + 315 ATP + PAS_chr4_0776_subunit → 315 H+ + 315 Phosphate + 6 L-Glutamine + 13 L-Glutamate + 315 ADP + 4 L-Methionine + 18 L-Serine + 18 L-Alanine + 18 L-Aspartate + 22 Glycine + 13 L-Asparagine + 11 L-Arginine + L-Tryptophan + 13 L-Phenylalanine + 16 L-Lysine + 13 L-Tyrosine + 12 L-Threonine + L-Cysteine + 19 L-Leucine + 7 L-Histidine + 17 L-Valine + 8 L-Proline + 14 L-Isoleucine  (cytoplasm)

17797. PAS_chr4_0808 folding into c (PAS_chr4_0808_folding_c)
   PAS_chr4_0808_peptide → PAS_chr4_0808_folding  (cytoplasm)

17798. PAS_chr4_0808 Misfolding (PAS_chr4_0808_misfold_c)
   PAS_chr4_0808_folding → PAS_chr4_0808_misfolding  (cytoplasm)

17799. PAS_chr4_0808 Misfolding (PAS_chr4_0808_degradation_misfolding_c)
   PAS_chr4_0808_misfolding → PAS_chr4_0808_subunit  (cytoplasm)

17800. r_PAS_chr4_0808_subunit_degradation
   417 H2O + 417 ATP + PAS_chr4_0808_subunit → 417 H+ + 417 Phosphate + 6 L-Glutamine + 20 L-Glutamate + 417 ADP + 7 L-Methionine + 15 L-Serine + 31 L-Alanine + 12 L-Aspartate + 60 Glycine + 5 L-Asparagine + 33 L-Arginine + L-Tryptophan + 11 L-Phenylalanine + 16 L-Lysine + 7 L-Tyrosine + 7 L-Threonine + 2 L-Cysteine + 17 L-Leucine + 7 L-Histidine + 30 L-Valine + 18 L-Proline + 17 L-Isoleucine  (cytoplasm)

17801. PAS_chr4_0814 folding into c (PAS_chr4_0814_folding_c)
   PAS_chr4_0814_peptide → PAS_chr4_0814_folding  (cytoplasm)

17802. PAS_chr4_0814 Misfolding (PAS_chr4_0814_misfold_c)
   PAS_chr4_0814_folding → PAS_chr4_0814_misfolding  (cytoplasm)

17803. PAS_chr4_0814 Misfolding (PAS_chr4_0814_degradation_misfolding_c)
   PAS_chr4_0814_misfolding → PAS_chr4_0814_subunit  (cytoplasm)

17804. r_PAS_chr4_0814_subunit_degradation
   184 H2O + 184 ATP + PAS_chr4_0814_subunit → 184 H+ + 184 Phosphate + 3 L-Glutamine + 8 L-Glutamate + 184 ADP + 3 L-Methionine + 7 L-Serine + 18 L-Alanine + 7 L-Aspartate + 4 Glycine + 8 L-Asparagine + 4 L-Arginine + 3 L-Phenylalanine + 22 L-Lysine + 7 L-Tyrosine + 12 L-Threonine + 10 L-Leucine + 15 L-Valine + 5 L-Proline + 7 L-Isoleucine  (cytoplasm)

17805. PAS_chr4_0982 folding into c (PAS_chr4_0982_folding_c)
   PAS_chr4_0982_peptide → PAS_chr4_0982_folding  (cytoplasm)

17806. PAS_chr4_0982 Misfolding (PAS_chr4_0982_misfold_c)
   PAS_chr4_0982_folding → PAS_chr4_0982_misfolding  (cytoplasm)

17807. PAS_chr4_0982 Misfolding (PAS_chr4_0982_degradation_misfolding_c)
   PAS_chr4_0982_misfolding → PAS_chr4_0982_subunit  (cytoplasm)

17808. r_PAS_chr4_0982_subunit_degradation
   139 H2O + 139 ATP + PAS_chr4_0982_subunit → 139 H+ + 139 Phosphate + L-Glutamine + 13 L-Glutamate + 139 ADP + 3 L-Methionine + 9 L-Serine + 29 L-Alanine + 9 L-Aspartate + 12 Glycine + 2 L-Asparagine + L-Tryptophan + 5 L-Phenylalanine + 5 L-Lysine + L-Tyrosine + L-Threonine + 8 L-Leucine + 3 L-Valine + L-Proline + 5 L-Isoleucine  (cytoplasm)

17809. r_AT250_GQ_6800282_peptide_translation
   634 H2O + 317 ATP + 317 GTP + 3 L-Tyrosyl-tRNA(Tyr) + 6 L-Alanyl-tRNA(Ala) + 2 L-Arginyl-tRNA(Arg) + 6 L-Asparaginyl-tRNA(Asn) + 4 L-Glutaminyl-tRNA(Gln) + 9 Glycyl-tRNA(Gly) + 2 L-Histidyl-tRNA(His) + 6 L-Isoleucyl-tRNA(Ile) + 14 L-Leucyl-tRNA(Leu) + 19 L-Lysine-tRNA (Lys) + 3 L-Methionyl-tRNA (Met) + 8 L-Phenylalanyl-tRNA(Phe) + 6 L-Prolyl-tRNA(Pro) + 16 L-Seryl-tRNA(Ser) + 10 L-Threonyl-tRNA(Thr) + 19 L-Valyl-tRNA(Val) + 9 L-Aspartyl-tRNA(Asp) + 16 L-Glutamyl-tRNA(Glu) → 634 H+ + 634 Phosphate + 317 ADP + 317 GDP + 3 tRNA(Tyr) + 6 tRNA(Ala) + 2 tRNA(Arg) + 6 tRNA(Asn) + 4 tRNA(Gln) + 9 tRNA(Gly) + 2 tRNA(His) + 6 tRNA(Ile) + 14 tRNA(Leu) + 19 tRNA(Lys) + 3 tRNA(Met) + 8 tRNA(Phe) + 6 tRNA(Pro) + 16 tRNA(Ser) + 10 tRNA(Thr) + 19 tRNA(Val) + 9 tRNA(Asp) + 16 tRNA (Glu) + AT250_GQ_6800282_peptide  (cytoplasm)

17810. r_AT250_GQ_6803480_peptide_translation
   558 H2O + 279 ATP + 279 GTP + L-Tyrosyl-tRNA(Tyr) + 20 L-Alanyl-tRNA(Ala) + 13 L-Arginyl-tRNA(Arg) + 9 L-Asparaginyl-tRNA(Asn) + 4 L-Glutaminyl-tRNA(Gln) + 6 Glycyl-tRNA(Gly) + 3 L-Histidyl-tRNA(His) + 3 L-Isoleucyl-tRNA(Ile) + 10 L-Leucyl-tRNA(Leu) + 10 L-Lysine-tRNA (Lys) + 3 L-Methionyl-tRNA (Met) + 2 L-Phenylalanyl-tRNA(Phe) + 6 L-Prolyl-tRNA(Pro) + 10 L-Seryl-tRNA(Ser) + 11 L-Threonyl-tRNA(Thr) + L-Tryptophanyl-tRNA(Trp) + 11 L-Valyl-tRNA(Val) + 9 L-Aspartyl-tRNA(Asp) + 7 L-Glutamyl-tRNA(Glu) → 558 H+ + 558 Phosphate + 279 ADP + 279 GDP + tRNA(Tyr) + 20 tRNA(Ala) + 13 tRNA(Arg) + 9 tRNA(Asn) + 4 tRNA(Gln) + 6 tRNA(Gly) + 3 tRNA(His) + 3 tRNA(Ile) + 10 tRNA(Leu) + 10 tRNA(Lys) + 3 tRNA(Met) + 2 tRNA(Phe) + 6 tRNA(Pro) + 10 tRNA(Ser) + 11 tRNA(Thr) + tRNA(Trp) + 11 tRNA(Val) + 9 tRNA(Asp) + 7 tRNA (Glu) + AT250_GQ_6803480_peptide  (cytoplasm)

17811. r_AT250_GQ_6803631_peptide_translation
   726 H2O + 363 ATP + 363 GTP + 2 L-Tyrosyl-tRNA(Tyr) + 11 L-Alanyl-tRNA(Ala) + 19 L-Arginyl-tRNA(Arg) + 10 L-Asparaginyl-tRNA(Asn) + 13 L-Glutaminyl-tRNA(Gln) + 12 Glycyl-tRNA(Gly) + 3 L-Histidyl-tRNA(His) + 5 L-Isoleucyl-tRNA(Ile) + 14 L-Leucyl-tRNA(Leu) + 21 L-Lysine-tRNA (Lys) + 4 L-Methionyl-tRNA (Met) + 7 L-Phenylalanyl-tRNA(Phe) + 7 L-Prolyl-tRNA(Pro) + 10 L-Seryl-tRNA(Ser) + 15 L-Threonyl-tRNA(Thr) + 8 L-Valyl-tRNA(Val) + 9 L-Aspartyl-tRNA(Asp) + 11 L-Glutamyl-tRNA(Glu) → 726 H+ + 726 Phosphate + 363 ADP + 363 GDP + 2 tRNA(Tyr) + 11 tRNA(Ala) + 19 tRNA(Arg) + 10 tRNA(Asn) + 13 tRNA(Gln) + 12 tRNA(Gly) + 3 tRNA(His) + 5 tRNA(Ile) + 14 tRNA(Leu) + 21 tRNA(Lys) + 4 tRNA(Met) + 7 tRNA(Phe) + 7 tRNA(Pro) + 10 tRNA(Ser) + 15 tRNA(Thr) + 8 tRNA(Val) + 9 tRNA(Asp) + 11 tRNA (Glu) + AT250_GQ_6803631_peptide  (cytoplasm)

17812. r_AT250_GQ_6804763_peptide_translation
   438 H2O + 219 ATP + 219 GTP + 2 L-Tyrosyl-tRNA(Tyr) + 3 L-Alanyl-tRNA(Ala) + 10 L-Arginyl-tRNA(Arg) + 7 L-Asparaginyl-tRNA(Asn) + 2 L-Cysteinyl-tRNA(Cys) + 2 L-Glutaminyl-tRNA(Gln) + Glycyl-tRNA(Gly) + 2 L-Histidyl-tRNA(His) + 10 L-Isoleucyl-tRNA(Ile) + 13 L-Leucyl-tRNA(Leu) + 9 L-Lysine-tRNA (Lys) + 4 L-Methionyl-tRNA (Met) + 6 L-Phenylalanyl-tRNA(Phe) + 3 L-Prolyl-tRNA(Pro) + 5 L-Seryl-tRNA(Ser) + 7 L-Threonyl-tRNA(Thr) + L-Tryptophanyl-tRNA(Trp) + 4 L-Valyl-tRNA(Val) + 6 L-Aspartyl-tRNA(Asp) + 12 L-Glutamyl-tRNA(Glu) → 438 H+ + 438 Phosphate + 219 ADP + 219 GDP + 2 tRNA(Tyr) + 3 tRNA(Ala) + 10 tRNA(Arg) + 7 tRNA(Asn) + 2 tRNA(Cys) + 2 tRNA(Gln) + tRNA(Gly) + 2 tRNA(His) + 10 tRNA(Ile) + 13 tRNA(Leu) + 9 tRNA(Lys) + 4 tRNA(Met) + 6 tRNA(Phe) + 3 tRNA(Pro) + 5 tRNA(Ser) + 7 tRNA(Thr) + tRNA(Trp) + 4 tRNA(Val) + 6 tRNA(Asp) + 12 tRNA (Glu) + AT250_GQ_6804763_peptide  (cytoplasm)

17813. r_AT250_GQ_6805098_peptide_translation
   2662 H2O + 1331 ATP + 1331 GTP + 16 L-Tyrosyl-tRNA(Tyr) + 51 L-Alanyl-tRNA(Ala) + 30 L-Arginyl-tRNA(Arg) + 23 L-Asparaginyl-tRNA(Asn) + 4 L-Cysteinyl-tRNA(Cys) + 26 L-Glutaminyl-tRNA(Gln) + 30 Glycyl-tRNA(Gly) + 13 L-Histidyl-tRNA(His) + 33 L-Isoleucyl-tRNA(Ile) + 73 L-Leucyl-tRNA(Leu) + 67 L-Lysine-tRNA (Lys) + 8 L-Methionyl-tRNA (Met) + 27 L-Phenylalanyl-tRNA(Phe) + 15 L-Prolyl-tRNA(Pro) + 57 L-Seryl-tRNA(Ser) + 29 L-Threonyl-tRNA(Thr) + 5 L-Tryptophanyl-tRNA(Trp) + 47 L-Valyl-tRNA(Val) + 38 L-Aspartyl-tRNA(Asp) + 73 L-Glutamyl-tRNA(Glu) → 2662 H+ + 2662 Phosphate + 1331 ADP + 1331 GDP + 16 tRNA(Tyr) + 51 tRNA(Ala) + 30 tRNA(Arg) + 23 tRNA(Asn) + 4 tRNA(Cys) + 26 tRNA(Gln) + 30 tRNA(Gly) + 13 tRNA(His) + 33 tRNA(Ile) + 73 tRNA(Leu) + 67 tRNA(Lys) + 8 tRNA(Met) + 27 tRNA(Phe) + 15 tRNA(Pro) + 57 tRNA(Ser) + 29 tRNA(Thr) + 5 tRNA(Trp) + 47 tRNA(Val) + 38 tRNA(Asp) + 73 tRNA (Glu) + AT250_GQ_6805098_peptide  (cytoplasm)

17814. r_PAS_FragB_0036_peptide_translation
   410 H2O + 205 ATP + 205 GTP + L-Tyrosyl-tRNA(Tyr) + 10 L-Alanyl-tRNA(Ala) + 13 L-Arginyl-tRNA(Arg) + 5 L-Asparaginyl-tRNA(Asn) + 4 L-Glutaminyl-tRNA(Gln) + 6 Glycyl-tRNA(Gly) + 3 L-Histidyl-tRNA(His) + 7 L-Isoleucyl-tRNA(Ile) + 6 L-Leucyl-tRNA(Leu) + 12 L-Lysine-tRNA (Lys) + 3 L-Methionyl-tRNA (Met) + 2 L-Phenylalanyl-tRNA(Phe) + 3 L-Prolyl-tRNA(Pro) + 4 L-Seryl-tRNA(Ser) + 6 L-Threonyl-tRNA(Thr) + 9 L-Valyl-tRNA(Val) + L-Aspartyl-tRNA(Asp) + 7 L-Glutamyl-tRNA(Glu) → 410 H+ + 410 Phosphate + 205 ADP + 205 GDP + tRNA(Tyr) + 10 tRNA(Ala) + 13 tRNA(Arg) + 5 tRNA(Asn) + 4 tRNA(Gln) + 6 tRNA(Gly) + 3 tRNA(His) + 7 tRNA(Ile) + 6 tRNA(Leu) + 12 tRNA(Lys) + 3 tRNA(Met) + 2 tRNA(Phe) + 3 tRNA(Pro) + 4 tRNA(Ser) + 6 tRNA(Thr) + 9 tRNA(Val) + tRNA(Asp) + 7 tRNA (Glu) + PAS_FragB_0036_peptide  (cytoplasm)

17815. r_PAS_FragD_0013_peptide_translation
   450 H2O + 225 ATP + 225 GTP + 8 L-Tyrosyl-tRNA(Tyr) + 2 L-Alanyl-tRNA(Ala) + 8 L-Arginyl-tRNA(Arg) + 3 L-Asparaginyl-tRNA(Asn) + 7 L-Glutaminyl-tRNA(Gln) + 7 Glycyl-tRNA(Gly) + 3 L-Histidyl-tRNA(His) + 7 L-Isoleucyl-tRNA(Ile) + 12 L-Leucyl-tRNA(Leu) + 10 L-Lysine-tRNA (Lys) + 2 L-Methionyl-tRNA (Met) + 4 L-Phenylalanyl-tRNA(Phe) + 6 L-Prolyl-tRNA(Pro) + 4 L-Seryl-tRNA(Ser) + 6 L-Threonyl-tRNA(Thr) + L-Tryptophanyl-tRNA(Trp) + 7 L-Valyl-tRNA(Val) + 4 L-Aspartyl-tRNA(Asp) + 11 L-Glutamyl-tRNA(Glu) → 450 H+ + 450 Phosphate + 225 ADP + 225 GDP + 8 tRNA(Tyr) + 2 tRNA(Ala) + 8 tRNA(Arg) + 3 tRNA(Asn) + 7 tRNA(Gln) + 7 tRNA(Gly) + 3 tRNA(His) + 7 tRNA(Ile) + 12 tRNA(Leu) + 10 tRNA(Lys) + 2 tRNA(Met) + 4 tRNA(Phe) + 6 tRNA(Pro) + 4 tRNA(Ser) + 6 tRNA(Thr) + tRNA(Trp) + 7 tRNA(Val) + 4 tRNA(Asp) + 11 tRNA (Glu) + PAS_FragD_0013_peptide  (cytoplasm)

17816. r_PAS_FragD_0014_peptide_translation
   958 H2O + 479 ATP + 479 GTP + 6 L-Tyrosyl-tRNA(Tyr) + 19 L-Alanyl-tRNA(Ala) + 25 L-Arginyl-tRNA(Arg) + 7 L-Asparaginyl-tRNA(Asn) + 3 L-Cysteinyl-tRNA(Cys) + 15 L-Glutaminyl-tRNA(Gln) + 16 Glycyl-tRNA(Gly) + 5 L-Histidyl-tRNA(His) + 13 L-Isoleucyl-tRNA(Ile) + 17 L-Leucyl-tRNA(Leu) + 28 L-Lysine-tRNA (Lys) + 5 L-Methionyl-tRNA (Met) + 8 L-Phenylalanyl-tRNA(Phe) + 8 L-Prolyl-tRNA(Pro) + 9 L-Seryl-tRNA(Ser) + 8 L-Threonyl-tRNA(Thr) + 17 L-Valyl-tRNA(Val) + 11 L-Aspartyl-tRNA(Asp) + 19 L-Glutamyl-tRNA(Glu) → 958 H+ + 958 Phosphate + 479 ADP + 479 GDP + 6 tRNA(Tyr) + 19 tRNA(Ala) + 25 tRNA(Arg) + 7 tRNA(Asn) + 3 tRNA(Cys) + 15 tRNA(Gln) + 16 tRNA(Gly) + 5 tRNA(His) + 13 tRNA(Ile) + 17 tRNA(Leu) + 28 tRNA(Lys) + 5 tRNA(Met) + 8 tRNA(Phe) + 8 tRNA(Pro) + 9 tRNA(Ser) + 8 tRNA(Thr) + 17 tRNA(Val) + 11 tRNA(Asp) + 19 tRNA (Glu) + PAS_FragD_0014_peptide  (cytoplasm)